THF biosynthesis in an organism or community that the file does not name
Subsystem of Model Exported from COBRA Toolbox (emilpaulitz/PCM), a genome-scale metabolic model of an organism or community that the file does not name. It holds 6 reactions and 5 genes.

1. Tr_THF
   5,6,7,8-Tetrahydrofolate [cytosol] + THF biosynthesis ex-/import constraint [chloroplast] ⇌ 5,6,7,8-Tetrahydrofolate [chloroplast]
   Note: 10.1111/j.1399-3054.2006.00587.x

2. Folylpolyglutamate synthase, second glutamate, EC 6.3.2.17
   Adenosine 5-triphosphate + Glutamate + 2 H+, proton + 5,6,7,8-Tetrahydrofolate ⇌ Adenosine 5-diphosphate + Orthophosphate + THF-L-glutamate; Tetrahydropteroyldiglutamate;  (chloroplast)
   KEGG R00942; MetaNetX MNXR143412

3. Folylpolyglutamate synthase, third glutamate, EC 6.3.2.17
   Adenosine 5-triphosphate + Glutamate + THF-L-glutamate; Tetrahydropteroyldiglutamate; ⇌ Adenosine 5-diphosphate + Orthophosphate + Tetrahydropteroyltri-L-glutamate  (chloroplast)
   KEGG R04241

4. chorismate:L-glutamine aminotransferase; 2.6.1.85
   Glutamine + H+, proton + Chorismate → Glutamate + 4-Amino-4-deoxychorismate  (chloroplast)
   Genes: ATN13_2G28130
   Rhea 11672, 11673; KEGG R01716; MetaNetX MNXR95440

5. 4-amino-4-deoxychorismate pyruvate-lyase; 4.1.3.38
   4-Amino-4-deoxychorismate → Pyruvate + H+, proton + 4-Aminobenzoate; p-ABA  (chloroplast)
   Genes: (ATN13_5G56810 and ATN13_2G28880 and At3g55870 and ATN13_5G56810) or (ATN13_5G56810 and ATN13_2G28880 and At3g55870 and ATN13_5G56810) or (ATN13_5G56810 and ATN13_2G28880 and At3g55870 and ATN13_5G56810) or (ATN13_5G56810 and ATN13_2G28880 and At5g05730 and ATN13_5G56810) or (ATN13_5G56810 and ATN13_2G28880 and At5g05730 and ATN13_5G56810) or (ATN13_5G56810 and ATN13_2G28880 and At5g05730 and ATN13_5G56810)
   Rhea 16201, 16202; KEGG R05553; MetaNetX MNXR95436

6. p-ABA transporter, precursor for THF production
   4-Aminobenzoate; p-ABA [chloroplast] → 4-Aminobenzoate; p-ABA [cytosol] + THF biosynthesis ex-/import constraint [chloroplast]
   Note: 10.1111/j.1399-3054.2006.00587.x

Genes: ATN13_2G28130, ATN13_5G56810, ATN13_2G28880, At3g55870, At5g05730